Acidaminococcus fermentans DSM 20731 (cgj-tang/MAMBO_MCMC_run): Valine, leucine and isoleucine degradation
Organism: Acidaminococcus fermentans DSM 20731
5 reactions and 5 genes.
The model file names no subsystems; reactions are grouped by the subsystem or pathway that their identifiers have in BiGG, VMH, KEGG or MetaCyc, so a group may be only a fragment of its pathway.

- 2-Methylprop-2-enoyl-CoA + H2O => (S)-3-Hydroxyisobutyryl-CoA in the cytosol. 3-hydroxyacyl-CoA dehydratase (3-hydroxyisobutyryl-CoA) (EC 4.2.1.17), encoded by g.2555.peg.235 [g199] or g.2555.peg.1044 [g200].
- 2-methylacetoacetyl-CoA(4-) + CoA => Acetyl-CoA + Propanoyl-CoA in the cytosol. 2-Methylacetyl-CoA thiolase (EC 2.3.1.16), encoded by g.2555.peg.777 [g26] or g.2555.peg.1669 [g27].
- 4-methyl-2-oxopentanoate + CoA + NAD+ <=> CO2 + Isovaleryl-CoA + NADH in the cytosol. 2-oxoisovalerate dehydrogenase (acylating; 4-methyl-2-oxopentaoate) (EC 1.2.1.25), encoded by Unknown [g11].
- 3-methyl-2-oxobutanoate + CoA + NAD+ => CO2 + isobutyryl-CoA(4-) + NADH in the cytosol. 2-oxoisovalerate dehydrogenase (acylating; 3-methyl-2-oxobutanoate) (EC 1.2.1.25), no gene assigned.
- 3-methyl-2-oxopentanoate + CoA + NAD+ => 2-methylbutanoyl-CoA(4-) + CO2 + NADH in the cytosol. 2-oxoisovalerate dehydrogenase (acylating; 3-methyl-2-oxopentanoate) (EC 1.2.1.25), encoded by Unknown [g11].